Lactobacillus brevis strain TMW 1.2111 (Tjmoutinho/Lactobacillus): Alanine, aspartate and glutamate metabolism
Organism: Levilactobacillus brevis
11 reactions and 17 genes.
The model file names no subsystems; reactions are grouped by the subsystem or pathway that their identifiers have in BiGG, VMH, KEGG or MetaCyc, so a group may be only a fragment of its pathway.

1. Succinate-semialdehyde:NADP+ oxidoreductase, EC 1.2.1.16, 1.2.1.79
   H2O + NADP + 4-Oxobutanoate → NADPH + Succinate + 2 H+  (cytosol)
   Genes: 1580__SBML_DOTxSBML_DOT__peg_._308 or 1580__SBML_DOTxSBML_DOT__peg_._416

2. N-Acetyl-L-aspartate amidohydrolase, EC 3.5.1.15
   H2O + N-Acetyl-L-aspartate ⇌ Acetate + L-Aspartate  (cytosol)
   Genes: 1580__SBML_DOTxSBML_DOT__peg_._323 or 1580__SBML_DOTxSBML_DOT__peg_._324

3. L-aspartate:L-glutamine amido-ligase (AMP-forming), EC 6.3.5.4
   H2O + ATP + L-Aspartate + L-Glutamine → PPi + AMP + L-Glutamate + 2 H+ + L-Asparagine  (cytosol)
   Genes: 1580__SBML_DOTxSBML_DOT__peg_._1758 or 1580__SBML_DOTxSBML_DOT__peg_._1759

4. L-Glutamate:ammonia ligase (ADP-forming), EC 6.3.1.2
   ATP + NH3 + L-Glutamate → ADP + Phosphate + L-Glutamine + H+  (cytosol)
   Genes: 1580__SBML_DOTxSBML_DOT__peg_._1221

5. L-Aspartate:2-oxoglutarate aminotransferase, EC 2.6.1.1
   2-Oxoglutarate + L-Aspartate ⇌ L-Glutamate + Oxaloacetate  (cytosol)
   Genes: 1580__SBML_DOTxSBML_DOT__peg_._1368 or 1580__SBML_DOTxSBML_DOT__peg_._1369

6. L-glutamate 1-carboxy-lyase (4-aminobutanoate-forming), EC 4.1.1.15
   L-Glutamate + H+ → CO2 + GABA  (cytosol)
   Genes: 1580__SBML_DOTxSBML_DOT__peg_._126 or 1580__SBML_DOTxSBML_DOT__peg_._2203 or 1580__SBML_DOTxSBML_DOT__peg_._2976

7. L-Asparagine amidohydrolase, EC 3.5.1.1, 3.5.1.38
   H2O + L-Asparagine → NH3 + L-Aspartate  (cytosol)
   Genes: 1580__SBML_DOTxSBML_DOT__peg_._2193

8. L-Aspartate:ammonia ligase (AMP-forming), EC 6.3.1.1, 6.3.5.4
   ATP + NH3 + L-Aspartate → PPi + AMP + 2 H+ + L-Asparagine  (cytosol)
   Genes: 1580__SBML_DOTxSBML_DOT__peg_._1980 or 1580__SBML_DOTxSBML_DOT__peg_._1981

9. Succinate-semialdehyde:NAD+ oxidoreductase, EC 1.2.1.16, 1.2.1.24
   H2O + NAD + 4-Oxobutanoate → NADH + Succinate + 2 H+  (cytosol)
   Genes: 1580__SBML_DOTxSBML_DOT__peg_._308 or 1580__SBML_DOTxSBML_DOT__peg_._416

10. Carbon-dioxide:ammonia ligase (ADP-forming,carbamate-phosphorylating), EC 6.3.4.16, 6.3.4.16-
   H2O + 2 ATP + CO2 + NH3 ⇌ 2 ADP + Phosphate + 3 H+ + Carbamoylphosphate  (cytosol)
   Genes: 1580__SBML_DOTxSBML_DOT__peg_._612

11. L-Alanine:NAD+ oxidoreductase (deaminating), EC 1.4.1.1
   H2O + NAD + L-Alanine ⇌ NADH + NH3 + Pyruvate + H+  (cytosol)
   Genes: 1580__SBML_DOTxSBML_DOT__peg_._1157